# Cardiolipin Biosynthesis CL(i-13:0/17:0/i-17:0/a-21:0) (SMP0317367)

Organism: Mus musculus
Category: Metabolite Pathway / Metabolic

## Summary
Cardiolipin (CL) is an important component of the inner mitochondrial membrane where it constitutes about 20% of the total lipid composition. It is essential for the optimal function of numerous enzymes that are involved in mitochondrial energy metabolism (Wikipedia). Cardiolipin biosynthesis occurs mainly in the mitochondria, but there also exists an alternative synthesis route for CDP-diacylglycerol that takes place in the endoplasmic reticulum. This second route may supplement this pathway. All membrane-localized enzymes are coloured dark green in the image. First, dihydroxyacetone phosphate (or glycerone phosphate) from glycolysis is used by the cytosolic enzyme glycerol-3-phosphate dehydrogenase [NAD(+)] to synthesize sn-glycerol 3-phosphate. Second, the mitochondrial outer membrane enzyme glycerol-3-phosphate acyltransferase esterifies an acyl-group to the sn-1 position of sn-glycerol 3-phosphate to form 1-acyl-sn-glycerol 3-phosphate (lysophosphatidic acid or LPA). Third, the enzyme 1-acyl-sn-glycerol-3-phosphate acyltransferase converts LPA into phosphatidic acid (PA or 1,2-diacyl-sn-glycerol 3-phosphate) by esterifying an acyl-group to the sn-2 position of the glycerol backbone. PA is then transferred to the inner mitochondrial membrane to continue cardiolipin synthesis. Fourth, magnesium-dependent phosphatidate cytidylyltransferase catalyzes the conversion of PA into CDP-diacylglycerol. Fifth, CDP-diacylglycerol--glycerol-3-phosphate 3-phosphatidyltransferase synthesizes phosphatidylglycerophosphate (PGP). Sixth, phosphatidylglycerophosphatase and protein-tyrosine phosphatase dephosphorylates PGP to form phosphatidylglycerol (PG). Last, cardiolipin synthase catalyzes the synthesis of cardiolipin by transferring a phosphatidyl group from a second CDP-diacylglycerol to PG. It requires a divalent metal cation cofactor.

## Proteins
Glycerol-3-phosphate dehydrogenase [NAD(+)], cytoplasmic (Gpd1, P13707); Glycerol-3-phosphate dehydrogenase [NAD(+)], cytoplasmic (Gpd1, Q5DTS5); 1-Acyl-sn-glycerol-3-phosphate acyltransferase epsilon (Agpat5, Q9D1E8); 1-acyl-sn-glycerol-3-phosphate acyltransferase epsilon (Agpat5, Q8CGN6); Phosphatidate cytidylyltransferase 2 (Cds2, Q99L43); Phosphatidate cytidylyltransferase 2 (Cds2, Q6NSU1); CDP-diacylglycerol--glycerol-3-phosphate 3-phosphatidyltransferase, mitochondrial (Pgs1, Q8BHF7); CDP-diacylglycerol--glycerol-3-phosphate 3-phosphatidyltransferase, mitochondrial (Pgs1, Q8R4R7); Phosphatidylglycerophosphatase and protein-tyrosine phosphatase 1 (Ptpmt1, Q66GT5); Phosphatidylglycerophosphatase and protein-tyrosine phosphatase 1 (Ptpmt1, Q9D622); Glycerol-3-phosphate acyltransferase; Cardiolipin synthase

## Genes in the diagram
Gpam, Crls1

## Metabolites
CDP-DG(i-17:0/a-21:0); Coenzyme A; Cytidine monophosphate; Cytidine triphosphate; Dihydroxyacetone phosphate; Glycerol 3-phosphate; Heptadecanoyl-CoA; Hydrogen Ion; Isotridecanoyl-CoA; LysoPA(i-13:0/0:0); NAD; NADH; PG(16:0/16:0); Phosphate; Pyrophosphate; Water

## Reactions among these elements
1. Dihydroxyacetone phosphate + NADH => Glycerol 3-phosphate + NAD; catalyst: Glycerol-3-phosphate dehydrogenase [NAD(+)], cytoplasmic (Gpd1)
2. Isotridecanoyl-CoA + Glycerol 3-phosphate => Coenzyme A + LysoPA(i-13:0/0:0); catalyst: Glycerol-3-phosphate acyltransferase

## References
PMID 3027100, PMID 3755721, PMID 3015943, PMID 1721057, PMID 16682971, PMID 16141072